Glycolysis / Gluconeogenesis - Rhodococcoides fascians PBTS 2
KEGG pathway rhs00010
Organism: Rhodococcoides fascians PBTS 2 (Prokaryotes > Bacteria > Actinomycetota > Rhodococcoides)
The steps and any description are KEGG's general ones. This genome's genes are matched to them by orthology.
Class: Metabolism > Carbohydrate metabolism

Glycolysis (Embden-Meyerhof pathway), glucose => pyruvate (module M00001, complete in this genome):
1. alpha-D-Glucose => alpha-D-Glucose 6-phosphate. ATP + alpha-D-Glucose <=> ADP + alpha-D-Glucose 6-phosphate (R01786, EC 2.7.1.2). Catalysed by glucokinase: nanK_1 (A3Q41_01956), glkA (A3Q41_04324). Alternatively: Polyphosphate + alpha-D-Glucose <=> Polyphosphate + alpha-D-Glucose 6-phosphate (R02189, EC 2.7.1.63). Catalysed by polyphosphate glucokinase: ppgK (A3Q41_03790).
2. alpha-D-Glucose 6-phosphate <=> D-Fructose 6-phosphate (R13199, EC 5.3.1.9). Catalysed by glucose-6-phosphate isomerase: pgi (A3Q41_02738).
3. D-Fructose 6-phosphate => D-Fructose 1,6-bisphosphate. ATP + D-Fructose 6-phosphate <=> ADP + D-Fructose 1,6-bisphosphate (R00756, EC 2.7.1.11). Catalysed by ATP-dependent phosphofructokinase / diphosphate-dependent phosphofructokinase: pfkA (A3Q41_03529).
4. D-Fructose 1,6-bisphosphate <=> Glycerone phosphate + D-Glyceraldehyde 3-phosphate (R01068, EC 4.1.2.13). Catalysed by fructose-bisphosphate aldolase, class II: fba_1 (A3Q41_00784), fba_2 (A3Q41_02438).
5. Glycerone phosphate <=> D-Glyceraldehyde 3-phosphate. D-Glyceraldehyde 3-phosphate <=> Glycerone phosphate (R01015, EC 5.3.1.1). Catalysed by triosephosphate isomerase (TIM): tpiA (A3Q41_03918).
6. D-Glyceraldehyde 3-phosphate <=> 3-Phospho-D-glyceroyl phosphate. D-Glyceraldehyde 3-phosphate + Orthophosphate + NAD+ <=> 3-Phospho-D-glyceroyl phosphate + NADH + H+ (R01061, EC 1.2.1.12). Catalysed by glyceraldehyde 3-phosphate dehydrogenase (phosphorylating): gapA (A3Q41_03916).
7. 3-Phospho-D-glyceroyl phosphate <=> 3-Phospho-D-glycerate. ATP + 3-Phospho-D-glycerate <=> ADP + 3-Phospho-D-glyceroyl phosphate (R01512, EC 2.7.2.3). Catalysed by phosphoglycerate kinase: pgk (A3Q41_03917).
8. 3-Phospho-D-glycerate <=> 2-Phospho-D-glycerate. 2-Phospho-D-glycerate <=> 3-Phospho-D-glycerate (R01518, EC 5.4.2.11). Catalysed by 2,3-bisphosphoglycerate-dependent phosphoglycerate mutase: gpmA (A3Q41_00567).
9. 2-Phospho-D-glycerate <=> Phosphoenolpyruvate. 2-Phospho-D-glycerate <=> Phosphoenolpyruvate + H2O (R00658, EC 4.2.1.11). Catalysed by enolase 1/2/3: eno (A3Q41_02855).
10. Phosphoenolpyruvate => Pyruvate. ATP + Pyruvate <=> ADP + Phosphoenolpyruvate (R00200, EC 2.7.1.40). Catalysed by pyruvate kinase: pyk (A3Q41_04215).

Pyruvate oxidation, pyruvate => acetyl-CoA (module M00307, complete in this genome):
1. Pyruvate + Thiamin diphosphate => 2-(alpha-Hydroxyethyl)thiamine diphosphate. Pyruvate + Thiamin diphosphate <=> 2-(alpha-Hydroxyethyl)thiamine diphosphate + CO2 (R00014, EC 1.2.4.1). Catalysed by pyruvate dehydrogenase E1 component: aceE_1 (A3Q41_02041), aceE_2 (A3Q41_04405).
2. 2-(alpha-Hydroxyethyl)thiamine diphosphate + Enzyme N6-(lipoyl)lysine <=> [Dihydrolipoyllysine-residue acetyltransferase] S-acetyldihydrolipoyllysine + Thiamin diphosphate (R03270, EC 1.2.4.1). Catalysed by pyruvate dehydrogenase E1 component: aceE_1, aceE_2.
3. [Dihydrolipoyllysine-residue acetyltransferase] S-acetyldihydrolipoyllysine <=> Acetyl-CoA + Enzyme N6-(dihydrolipoyl)lysine. Acetyl-CoA + Enzyme N6-(dihydrolipoyl)lysine <=> CoA + [Dihydrolipoyllysine-residue acetyltransferase] S-acetyldihydrolipoyllysine (R02569, EC 2.3.1.12). Catalysed by pyruvate dehydrogenase E2 component (dihydrolipoyllysine-residue acetyltransferase): dlaT (A3Q41_04360).
* Alternative to steps 1-3: Pyruvate => Acetyl-CoA. Pyruvate + CoA + NAD+ <=> Acetyl-CoA + CO2 + NADH + H+ (R00209, EC 1.2.1.104). Catalysed by pyruvate dehydrogenase E1 component: aceE_1, aceE_2; dihydrolipoyl dehydrogenase: lpdC (A3Q41_00638), pdhD (A3Q41_01139); pyruvate dehydrogenase E2 component (dihydrolipoyllysine-residue acetyltransferase): dlaT.
4. Enzyme N6-(dihydrolipoyl)lysine <=> Enzyme N6-(lipoyl)lysine. Enzyme N6-(dihydrolipoyl)lysine + NAD+ <=> Enzyme N6-(lipoyl)lysine + NADH + H+ (R07618, EC 1.8.1.4). Catalysed by dihydrolipoyl dehydrogenase: lpdC, pdhD.

Further reactions:
* D-Fructose 1,6-bisphosphate => D-Fructose 6-phosphate. D-Fructose 1,6-bisphosphate + H2O <=> D-Fructose 6-phosphate + Orthophosphate (R00762, EC 3.1.3.11). Catalysed by fructose-1,6-bisphosphatase II: glpX (A3Q41_00306).
* beta-D-Glucose => beta-D-Glucose 6-phosphate. ATP + beta-D-Glucose <=> ADP + beta-D-Glucose 6-phosphate (R01600, EC 2.7.1.2). Catalysed by glucokinase: nanK_1, glkA.
* alpha-D-Glucose 6-phosphate <=> beta-D-Glucose 6-phosphate (R02739, EC 5.3.1.9). Catalysed by glucose-6-phosphate isomerase: pgi.
* alpha-D-Glucose 6-phosphate <=> beta-D-Fructose 6-phosphate (R02740, EC 5.3.1.9). Catalysed by glucose-6-phosphate isomerase: pgi.
* D-Fructose 6-phosphate <=> D-Fructose 1,6-bisphosphate. Diphosphate + D-Fructose 6-phosphate <=> Orthophosphate + D-Fructose 1,6-bisphosphate (R00764, EC 2.7.1.90). Catalysed by ATP-dependent phosphofructokinase / diphosphate-dependent phosphofructokinase: pfkA.
* Ethanol <=> Acetaldehyde. Ethanol + NADP+ <=> Acetaldehyde + NADPH + H+ (R00746, EC 1.1.1.2). Catalysed by alcohol dehydrogenase (NADP+): adhC2_1 (A3Q41_00612).
* Ethanol <=> Acetaldehyde. Ethanol + NAD+ <=> Acetaldehyde + NADH + H+ (R00754, EC 1.1.1.1). Catalysed by alcohol dehydrogenase, propanol-preferring: adhA_3 (A3Q41_02214), adhT_2 (A3Q41_02224), adh_1 (A3Q41_02360).

Modules complete in this genome:
* Glycolysis, core module involving three-carbon compounds (M00002)
* Gluconeogenesis, oxaloacetate => fructose-6P (M00003)
* Glycolysis (Embden-Meyerhof pathway), glucose => pyruvate (M00001)
* Pyruvate oxidation, pyruvate => acetyl-CoA (M00307)
